Cardiolipin Biosynthesis CL(14:1(9Z)/16:0/16:1(9Z)/24:1(9Z)) (PW011037)

Organism: Saccharomyces cerevisiae S288C
Source: YMDB

Reactions of these enzymes among the pathway's metabolites:
1. PA(14:1(9Z)/16:0) + Hydrogen Ion + Cytidine triphosphate => Pyrophosphate + CDP-DG(14:1(9Z)/16:0); enzyme: Phosphatidate cytidylyltransferase (CDS1), Phosphatidate cytidylyltransferase, mitochondrial (TAM41)
2. CDP-DG(14:1(9Z)/16:0) + Glycerol 3-phosphate => PGP(14:1(9Z)/16:0) + Hydrogen Ion + Cytidine monophosphate; enzyme: CDP-diacylglycerol--glycerol-3-phosphate 3-phosphatidyltransferase (PGS1)
3. PGP(14:1(9Z)/16:0) + Water => Phosphate + PG(14:1(9Z)/16:0); enzyme: Phosphatidylglycerophosphatase GEP4, mitochondrial (GEP4)
4. PG(14:1(9Z)/16:0) + CDP-DG(16:1(9Z)/24:1(9Z)) => Cytidine monophosphate + Hydrogen Ion + CL(14:1(9Z)/16:0/16:1(9Z)/24:1(9Z)); enzyme: Cardiolipin synthase (CRD1)
5. CL(14:1(9Z)/16:0/16:1(9Z)/24:1(9Z)) => 1-MLCL(0:0/14:1(9Z)/16:0/16:1(9Z)); enzyme: Cld1p (N1P9W4)
6. 2-MLCL(14:1(9Z)/16:0/16:1(9Z)/0:0) => CL(14:1(9Z)/16:0/16:1(9Z)/24:1(9Z)); enzyme: Taz1p (N1NWI7)

Proteins:
Probable 1-acyl-sn-glycerol-3-phosphate acyltransferase (SLC1, YDL052C, P33333); Glycerol-3-phosphate O-acyltransferase 1 (GPT1, YBL011W, P32784); Glycerol-3-phosphate O-acyltransferase 2 (GPT2, YKR067W, P36148); Lysophospholipid acyltransferase (ALE1, YOR175C, Q08548); CDP-diacylglycerol--glycerol-3-phosphate 3-phosphatidyltransferase (PGS1, YCL004W, P25578); Phosphatidate cytidylyltransferase (CDS1, YBR029C, P38221); Cardiolipin synthase (CRD1, YDL142C, Q07560); Lipase 5 (TGL5, YOR081C, Q12043); Lipase 4 (TGL4, YKR089C, P36165); Phosphatidylglycerophosphatase GEP4, mitochondrial (GEP4, YHR100C, P38812); Taz1p (N1NWI7); Cld1p (N1P9W4); Mitochondrial distribution and morphology protein 35 (MDM35, YKL053C-A, O60200); Mitochondrial distribution and morphology protein 10 (MDM10, YAL010C, P18409); Maintenance of mitochondrial morphology protein 1 (MMM1, YLL006W, P41800); Mitochondrial distribution and morphology protein 34 (MDM34, YGL219C, P53083); Phosphatidate cytidylyltransferase, mitochondrial (TAM41, YGR046W, P53230); Protein UPS1, mitochondrial (UPS1, YLR193C, Q05776); Lysophosphatidic acid:oleoyl-CoA acyltransferase 1 (LOA1, YPR139C, Q06508); Mitochondrial distribution and morphology protein 12 (MDM12, YOL009C, Q92328)

Metabolites:
Coenzyme A; Glycerol 3-phosphate; Pyrophosphate; LPA(16:0/0:0); Cytidine triphosphate; Palmityl-CoA; Dihydroxyacetone phosphate; Cytidine monophosphate; NADPH; NADP; hexadec-2-enoyl-CoA; palmitoyl-CoA; hydron; water; phosphate; PA(14:1(9Z)/16:0); PA(16:0/16:1(9Z)); CL(14:1(9Z)/16:0/16:1(9Z)/24:1(9Z)); 1-MLCL(0:0/14:1(9Z)/16:0/16:1(9Z)); 2-MLCL(14:1(9Z)/16:0/16:1(9Z)/0:0); CDP-DG(14:1(9Z)/16:0); CDP-DG(16:1(9Z)/24:1(9Z)); PGP(14:1(9Z)/16:0); PG(14:1(9Z)/16:0); Glycerone phosphate